Fatty acid synthesis in Bifidobacterium pseudolongum subsp. Pseudolongum DSM 20099
Subsystem of AGORA 1.03 Bifidobacterium pseudolongum subsp. Pseudolongum DSM 20099, a genome-scale metabolic model of Bifidobacterium pseudolongum subsp. Pseudolongum DSM 20099. It holds 104 reactions and 4 genes.

1. 3-hydroxyacyl-[acyl-carrier-protein] dehydratase (n-C12:1), EC 4.2.1.61
   (R)-3-hydroxy-cis-dodec-5-enoyl-[acyl-carrier protein] → H2O + trans-3-cis-5-dodecenoyl-[acyl-carrier protein]  (cytosol)

2. 3-hydroxyacyl-[acyl-carrier-protein] dehydratase (n-C16:1), EC 4.2.1.61
   (R)-3-hydroxy-cis-palm-9-eoyl-[acyl-carrier protein] → H2O + trans-3-cis-9-palmitoleoyl-[acyl-carrier protein]  (cytosol)

3. 3-hydroxyacyl-[acyl-carrier-protein] dehydratase (n-C18:1), EC 4.2.1.61
   (R)-3-hydroxy-cis-vacc-11-enoyl-[acyl-carrier protein] → H2O + trans-3-cis-11-vacceoyl-[acyl-carrier protein]  (cytosol)

4. fatty-acid--CoA ligase (tetradecanoate)
   ATP + CoA + tetradecanoate (n-C14:0) ⇌ AMP + Diphosphate + Tetradecanoyl-CoA (n-C14:0CoA)  (cytosol)
   Genes: g.239965.CDS.482 or g.239965.CDS.401 or g.239965.CDS.441 or g.239965.CDS.1154

5. fatty-acid--CoA ligase (hexadecanoate), EC 6.2.1.3
   ATP + CoA + Hexadecanoate (n-C16:0) ⇌ AMP + Palmitoyl-CoA (n-C16:0CoA) + Diphosphate  (cytosol)
   Genes: g.239965.CDS.441 or g.239965.CDS.1154 or g.239965.CDS.482 or g.239965.CDS.401

6. Fatty-Acid- Coenzyme A Ligase (Hexadecenoate)
   ATP + CoA + Hexadecenoate (n-C16:1) ⇌ AMP + Hexadecenoyl-CoA (n-C16:1CoA) + Diphosphate  (cytosol)
   Genes: g.239965.CDS.401 or g.239965.CDS.482 or g.239965.CDS.1154 or g.239965.CDS.441

7. fatty-acid--CoA ligase (octadecanoate), EC 6.2.1.3
   ATP + CoA + octadecanoate (n-C18:0) ⇌ AMP + Diphosphate + Stearoyl-CoA (n-C18:0CoA)  (cytosol)
   Genes: g.239965.CDS.482 or g.239965.CDS.401 or g.239965.CDS.441 or g.239965.CDS.1154

8. fatty-acid--CoA ligase (octadecenoate)
   ATP + CoA + octadecenoate (n-C18:1) ⇌ AMP + Octadecenoyl-CoA (n-C18:1CoA) + Diphosphate  (cytosol)
   Genes: g.239965.CDS.401 or g.239965.CDS.482 or g.239965.CDS.1154 or g.239965.CDS.441

9. fatty-acid--CoA ligase (ANTEISO15)
   ATP + CoA + Fatty acid (Anteiso-C15:0) ⇌ fa4coa,Anteiso-C15:0 CoA Anteisopentadecanoyl-CoA + AMP + Diphosphate  (cytosol)
   Genes: g.239965.CDS.482 or g.239965.CDS.401 or g.239965.CDS.441 or g.239965.CDS.1154

10. fatty-acid--CoA ligase (ANTEISO17)
   ATP + CoA + Fatty acid (Anteiso-C17:0) ⇌ fa12coa,Anteiso-C17:0 CoA Anteisoheptadecanoyl-CoA + AMP + Diphosphate  (cytosol)
   Genes: g.239965.CDS.1154 or g.239965.CDS.441 or g.239965.CDS.401 or g.239965.CDS.482

11. fatty-acid--CoA ligase (ISO14)
   ATP + CoA + Fatty acid (Iso-C14:0) ⇌ AMP + fa1coa,Iso-C14:0 CoA Isotetradecanoyl-CoA + Diphosphate  (cytosol)
   Genes: g.239965.CDS.441 or g.239965.CDS.1154 or g.239965.CDS.482 or g.239965.CDS.401

12. fatty-acid--CoA ligase (ISO15)
   ATP + CoA + Fatty acid (Iso-C15:0) ⇌ AMP + fa3coa,Iso-C15:0 CoA Isopentadecanoyl-CoA + Diphosphate  (cytosol)
   Genes: g.239965.CDS.482 or g.239965.CDS.401 or g.239965.CDS.441 or g.239965.CDS.1154

13. fatty-acid--CoA ligase (ISO16)
   ATP + CoA + Fatty acid (iso-C16:0) ⇌ AMP + fa6coa,Iso-C16:0 CoA Isohexadecanoyl-CoA + Diphosphate  (cytosol)
   Genes: g.239965.CDS.482 or g.239965.CDS.401 or g.239965.CDS.441 or g.239965.CDS.1154

14. fatty-acid--CoA ligase (ISO17)
   ATP + CoA + Fatty acid (Iso-C17:0) ⇌ AMP + fa11coa, Iso-C17:0 CoA Isoheptadecanoyl-CoA + Diphosphate  (cytosol)
   Genes: g.239965.CDS.482 or g.239965.CDS.401 or g.239965.CDS.441 or g.239965.CDS.1154

15. 3-hydroxyacyl-[acyl-carrier-protein] dehydratase (n-C10:0), EC 2.3.1.-, 2.3.1.85, 2.3.1.86
   (R)-3-Hydroxydecanoyl-[acyl-carrier protein] → H2O + trans-Dec-2-enoyl-[acyl-carrier protein]  (cytosol)

16. enoyl-[acyl-carrier-protein] reductase (NADH) (n-C10:0), EC 2.3.1.-
   H+ + NADH + trans-Dec-2-enoyl-[acyl-carrier protein] → Decanoyl-ACP (n-C10:0ACP) + NAD+  (cytosol)

17. 3-oxoacyl-[acyl-carrier-protein] synthase (n-C12:0), EC 2.3.1.86
   Decanoyl-ACP (n-C10:0ACP) + H+ + Malonyl-[acyl-carrier protein] → 3-Oxododecanoyl-[acyl-carrier protein] + acyl carrier protein + CO2  (cytosol)

18. 3-oxoacyl-[acyl-carrier-protein] reductase (n-C12:0), EC 1.1.1.100, 2.3.1.-, 2.3.1.85
   3-Oxododecanoyl-[acyl-carrier protein] + H+ + NADPH ⇌ (R)-3-Hydroxydodecanoyl-[acyl-carrier protein] + NADP+  (cytosol)

19. 3-hydroxyacyl-[acyl-carrier-protein] dehydratase (n-C12:0), EC 2.3.1.-, 2.3.1.85, 2.3.1.86
   (R)-3-Hydroxydodecanoyl-[acyl-carrier protein] → H2O + trans-Dodec-2-enoyl-[acyl-carrier protein]  (cytosol)

20. enoyl-[acyl-carrier-protein] reductase (NADH) (n-C12:0), EC 2.3.1.-
   H+ + NADH + trans-Dodec-2-enoyl-[acyl-carrier protein] → Dodecanoyl-ACP (n-C12:0ACP) + NAD+  (cytosol)

21. 3-oxoacyl-[acyl-carrier-protein] synthase (n-C14:0), EC 2.3.1.86
   Dodecanoyl-ACP (n-C12:0ACP) + H+ + Malonyl-[acyl-carrier protein] → 3-Oxotetradecanoyl-[acyl-carrier protein] + acyl carrier protein + CO2  (cytosol)

22. 3-oxoacyl-[acyl-carrier-protein] reductase (n-C14:0), EC 1.1.1.100, 2.3.1.-, 2.3.1.85
   3-Oxotetradecanoyl-[acyl-carrier protein] + H+ + NADPH ⇌ (R)-3-Hydroxytetradecanoyl-[acyl-carrier protein] + NADP+  (cytosol)

23. 3-hydroxyacyl-[acyl-carrier-protein] dehydratase (n-C14:0), EC 2.3.1.-, 2.3.1.85, 2.3.1.86
   (R)-3-Hydroxytetradecanoyl-[acyl-carrier protein] → H2O + trans-Tetradec-2-enoyl-[acyl-carrier protein]  (cytosol)

24. enoyl-[acyl-carrier-protein] reductase (NADH) (n-C14:0), EC 2.3.1.-
   H+ + NADH + trans-Tetradec-2-enoyl-[acyl-carrier protein] → Myristoyl-ACP (n-C14:0ACP) + NAD+  (cytosol)

25. 3-oxoacyl-[acyl-carrier-protein] synthase (n-C16:0), EC 2.3.1.86
   H+ + Malonyl-[acyl-carrier protein] + Myristoyl-ACP (n-C14:0ACP) → 3-Oxohexadecanoyl-[acyl-carrier protein] + acyl carrier protein + CO2  (cytosol)

26. 3-oxoacyl-[acyl-carrier-protein] reductase (n-C16:0), EC 1.1.1.100, 2.3.1.-, 2.3.1.85
   3-Oxohexadecanoyl-[acyl-carrier protein] + H+ + NADPH ⇌ R-3-hydroxypalmitoyl-[acyl-carrier protein] + NADP+  (cytosol)

27. 3-hydroxyacyl-[acyl-carrier-protein] dehydratase (n-C16:0), EC 2.3.1.-, 2.3.1.85, 2.3.1.86
   R-3-hydroxypalmitoyl-[acyl-carrier protein] → H2O + trans-Hexadec-2-enoyl-[acyl-carrier protein]  (cytosol)

28. enoyl-[acyl-carrier-protein] reductase (NADH) (n-C16:0), EC 1.3.1.9
   H+ + NADH + trans-Hexadec-2-enoyl-[acyl-carrier protein] → NAD+ + Palmitoyl-ACP (n-C16:0ACP)  (cytosol)

29. 3-oxoacyl-[acyl-carrier-protein] synthase (n-C18:0), EC 2.3.1.41
   H+ + Malonyl-[acyl-carrier protein] + Palmitoyl-ACP (n-C16:0ACP) → 3-Oxooctadecanoyl-[acyl-carrier protein] + acyl carrier protein + CO2  (cytosol)

30. 3-oxoacyl-[acyl-carrier-protein] reductase (n-C18:0), EC 1.1.1.100
   3-Oxooctadecanoyl-[acyl-carrier protein] + H+ + NADPH ⇌ (R)-3-Hydroxyoctadecanoyl-[acyl-carrier protein] + NADP+  (cytosol)

31. 3-hydroxyacyl-[acyl-carrier-protein] dehydratase (n-C18:0), EC 2.3.1.-, 4.2.1.-, 4.2.1.61
   (R)-3-Hydroxyoctadecanoyl-[acyl-carrier protein] → H2O + trans-octadec-2-enoyl-[acyl-carrier protein]  (cytosol)

32. enoyl-[acyl-carrier-protein] reductase (NADH) (n-C18:0), EC 1.3.1.9
   H+ + NADH + trans-octadec-2-enoyl-[acyl-carrier protein] → NAD+ + Octadecanoyl-ACP (n-C18:0ACP)  (cytosol)

33. acyl-[acyl-carrier-protein] synthetase  (n-C18:0), EC 6.2.1.20
   acyl carrier protein + ATP + octadecanoate (n-C18:0) → AMP + Octadecanoyl-ACP (n-C18:0ACP) + Diphosphate  (cytosol)

34. acyl-[acyl-carrier-protein] synthetase  (n-C12:0), EC 6.2.1.
   acyl carrier protein + ATP + laurate → AMP + Dodecanoyl-ACP (n-C12:0ACP) + Diphosphate  (cytosol)

35. Fatty-acyl-ACP synthase (n-C14:0ACP), reversed
   acyl carrier protein + CO2 + H2O + Myristoyl-ACP (n-C14:0ACP) + 2 NADP+ → Dodecanoyl-ACP (n-C12:0ACP) + 3 H+ + Malonyl-[acyl-carrier protein] + 2 NADPH  (cytosol)
   Genes: unknown gene

36. 3-oxoacyl-[acyl-carrier-protein] synthase (n-C10:0), EC 2.3.1.86
   H+ + Malonyl-[acyl-carrier protein] + Octanoyl-ACP (n-C8:0ACP) → 3-Oxodecanoyl-[acyl-carrier protein] + acyl carrier protein + CO2  (cytosol)

37. 3-oxoacyl-[acyl-carrier-protein] reductase (n-C10:0), EC 1.1.1.100, 2.3.1.-, 2.3.1.85
   3-Oxodecanoyl-[acyl-carrier protein] + H+ + NADPH ⇌ (R)-3-Hydroxydecanoyl-[acyl-carrier protein] + NADP+  (cytosol)

38. 10-methyl-dodecanoyl-ACPmalonyl-[acyl-carrier-protein] C-acyltransferase (decarboxylating)
   10-methyl-dodecanoyl-ACP + H+ + Malonyl-[acyl-carrier protein] → 12-methyl-3-oxo-tetra-decanoyl-ACP + acyl carrier protein + CO2  (cytosol)
   Genes: unknown gene

39. 12-methyl-3-oxo-tetra-decanoyl-ACPNADP+ oxidoreductase
   12-methyl-3-oxo-tetra-decanoyl-ACP + H+ + NADPH ⇌ 12-methyl-3-hydroxy-tetra-decanoyl-ACP + NADP+  (cytosol)
   Genes: unknown gene

40. 12-methyl-3-hydroxy-tetra-decanoyl-ACP hydro-lyase
   12-methyl-3-hydroxy-tetra-decanoyl-ACP → 12-methyl-trans-tetra-dec-2-enoyl-ACP + H2O  (cytosol)
   Genes: unknown gene

41. 12-methyl-trans-tetra-dec-2-enoyl-ACPNAD+ oxidoreductase (A-specific)
   12-methyl-trans-tetra-dec-2-enoyl-ACP + H+ + NADH → 12-methyl-tetra-decanoyl-ACP + NAD+  (cytosol)
   Genes: unknown gene

42. 12-methyl-tetra-decanoyl-ACPmalonyl-[acyl-carrier-protein] C-acyltransferase (decarboxylating)
   12-methyl-tetra-decanoyl-ACP + H+ + Malonyl-[acyl-carrier protein] → 14-methyl-3-oxo-hexa-decanoyl-ACP + acyl carrier protein + CO2  (cytosol)
   Genes: unknown gene

43. 14-methyl-3-oxo-hexa-decanoyl-ACPNADP+ oxidoreductase
   14-methyl-3-oxo-hexa-decanoyl-ACP + H+ + NADPH ⇌ 14-methyl-3-hydroxy-hexa-decanoyl-ACP + NADP+  (cytosol)
   Genes: unknown gene

44. 14-methyl-3-hydroxy-hexa-decanoyl-ACP hydro-lyase
   14-methyl-3-hydroxy-hexa-decanoyl-ACP → 14-methyl-trans-hexa-dec-2-enoyl-ACP + H2O  (cytosol)
   Genes: unknown gene

45. 14mtpalm2eACP[c][e]:nad[c]P+ oxidoreductase (A-specific)
   14-methyl-trans-hexa-dec-2-enoyl-ACP + H+ + NADPH → 14-methyl-hexa-decanoyl-ACP + NADP+  (cytosol)
   Genes: unknown gene

46. 11-methyl-dodecanoyl-ACPmalonyl-[acyl-carrier-protein] C-acyltransferase (decarboxylating)
   11-methyl-dodecanoyl-ACP + H+ + Malonyl-[acyl-carrier protein] → 13-methyl-3-oxo-tetra-decanoyl-ACP + acyl carrier protein + CO2  (cytosol)
   Genes: unknown gene

47. 13-methyl-3-oxo-tetra-decanoyl-ACPNADP+ oxidoreductase
   13-methyl-3-oxo-tetra-decanoyl-ACP + H+ + NADPH ⇌ 13-methyl-3-hydroxy-tetra-decanoyl-ACP + NADP+  (cytosol)
   Genes: unknown gene

48. 13-methyl-3-hydroxy-tetra-decanoyl-ACP hydro-lyase
   13-methyl-3-hydroxy-tetra-decanoyl-ACP → 13-methyl-trans-tetra-dec-2-enoyl-ACP + H2O  (cytosol)
   Genes: unknown gene

49. 13-methyl-trans-tetra-dec-2-enoyl-ACPNAD+ oxidoreductase (A-specific)
   13-methyl-trans-tetra-dec-2-enoyl-ACP + H+ + NADH → 13-methyl-tetra-decanoyl-ACP + NAD+  (cytosol)
   Genes: unknown gene

50. 13-methyl-tetra-decanoyl-ACPmalonyl-[acyl-carrier-protein] C-acyltransferase (decarboxylating)
   13-methyl-tetra-decanoyl-ACP + H+ + Malonyl-[acyl-carrier protein] → 15-methyl-3-oxo-hexa-decanoyl-ACP + acyl carrier protein + CO2  (cytosol)
   Genes: unknown gene

51. 15-methyl-3-oxo-hexa-decanoyl-ACPNADP+ oxidoreductase
   15-methyl-3-oxo-hexa-decanoyl-ACP + H+ + NADPH ⇌ 15-methyl-3-hydroxy-hexa-decanoyl-ACP + NADP+  (cytosol)
   Genes: unknown gene

52. 15-methyl-3-hydroxy-hexa-decanoyl-ACP hydro-lyase
   15-methyl-3-hydroxy-hexa-decanoyl-ACP → 15-methyl-trans-hexa-dec-2-enoyl-ACP + H2O  (cytosol)
   Genes: unknown gene

53. 15mtpalm2eACP[c][e]:nad[c]P+ oxidoreductase (A-specific)
   15-methyl-trans-hexa-dec-2-enoyl-ACP + H+ + NADPH → 15-methyl-hexa-decanoyl-ACP + NADP+  (cytosol)
   Genes: unknown gene

54. 3-oxoacyl-[acyl-carrier-protein] synthase (n-C12:1), EC 2.3.1.41
   cis-dec-3-enoyl-[acyl-carrier protein] (n-C10:1) + H+ + Malonyl-[acyl-carrier protein] → 3-oxo-cis-dodec-5-enoyl-[acyl-carrier protein] + acyl carrier protein + CO2  (cytosol)

55. 3-oxoacyl-[acyl-carrier-protein] synthase (n-C14:1), EC 2.3.1.41
   cis-dodec-5-enoyl-[acyl-carrier protein] (n-C12:1) + H+ + Malonyl-[acyl-carrier protein] → 3-oxo-cis-myristol-7-eoyl-[acyl-carrier protein] + acyl carrier protein + CO2  (cytosol)

56. 3-oxoacyl-[acyl-carrier-protein] reductase (n-C14:1), EC 1.1.1.100
   3-oxo-cis-myristol-7-eoyl-[acyl-carrier protein] + H+ + NADPH → (R)-3-hydroxy-cis-myristol-7-eoyl-[acyl-carrier protein] + NADP+  (cytosol)

57. 3-hydroxyacyl-[acyl-carrier-protein] dehydratase (n-C14:1), EC 4.2.1.61
   (R)-3-hydroxy-cis-myristol-7-eoyl-[acyl-carrier protein] → H2O + trans-3-cis-7-myristoleoyl-[acyl-carrier protein]  (cytosol)

58. enoyl-[acyl-carrier-protein] reductase (NADH) (n-C14:1), EC 1.3.1.9
   H+ + NADH + trans-3-cis-7-myristoleoyl-[acyl-carrier protein] → NAD+ + cis-tetradec-7-enoyl-[acyl-carrier protein] (n-C14:1)  (cytosol)

59. 3-oxoacyl-[acyl-carrier-protein] synthase (n-C16:1), EC 2.3.1.41
   H+ + Malonyl-[acyl-carrier protein] + cis-tetradec-7-enoyl-[acyl-carrier protein] (n-C14:1) → 3-oxo-cis-palm-9-eoyl-[acyl-carrier protein] + acyl carrier protein + CO2  (cytosol)

60. 3-oxoacyl-[acyl-carrier-protein] synthase (n-C18:1), EC 2.3.1.179
   H+ + cis-hexadec-9-enoyl-[acyl-carrier protein] (n-C16:1) + Malonyl-[acyl-carrier protein] → 3-oxo-cis-vacc-11-enoyl-[acyl-carrier protein] + acyl carrier protein + CO2  (cytosol)

61. 3-methylbutanoyl-ACPmalonyl-[acyl-carrier-protein] C-acyltransferase (decarboxylating)
   3-methylbutanoyl-ACP,isovaleryl-ACP + H+ + Malonyl-[acyl-carrier protein] → 5-methyl-3-oxo-hexanoyl-ACP + acyl carrier protein + CO2  (cytosol)
   Genes: unknown gene

62. 5-methyl-3-oxo-hexanoyl-ACPNADP+ oxidoreductase
   5-methyl-3-oxo-hexanoyl-ACP + H+ + NADPH ⇌ 5-methyl-3-hydroxy-hexanoyl-ACP + NADP+  (cytosol)
   Genes: unknown gene

63. 5-methyl-3-hydroxy-hexanoyl-ACP hydro-lyase
   5-methyl-3-hydroxy-hexanoyl-ACP → 5-methyl-trans-hex-2-enoyl-ACP + H2O  (cytosol)
   Genes: unknown gene

64. 5mthex2eACP[c][e]:nad[c]P+ oxidoreductase (A-specific)
   5-methyl-trans-hex-2-enoyl-ACP + H+ + NADPH → 5-methyl-hexanoyl-ACP + NADP+  (cytosol)
   Genes: unknown gene

65. 5-methyl-hexanoyl-ACPmalonyl-[acyl-carrier-protein] C-acyltransferase (decarboxylating)
   5-methyl-hexanoyl-ACP + H+ + Malonyl-[acyl-carrier protein] → 7-methyl-3-oxo-octanoyl-ACP + acyl carrier protein + CO2  (cytosol)
   Genes: unknown gene

66. 7-methyl-3-oxo-octanoyl-ACPNADP+ oxidoreductase
   7-methyl-3-oxo-octanoyl-ACP + H+ + NADPH ⇌ 7-methyl-3-hydroxy-octanoyl-ACP + NADP+  (cytosol)
   Genes: unknown gene

67. 7-methyl-3-hydroxy-octanoyl-ACP hydro-lyase
   7-methyl-3-hydroxy-octanoyl-ACP → 7-methyl-trans-oct-2-enoyl-ACP + H2O  (cytosol)
   Genes: unknown gene

68. 7mtoct2eACP[c][e]:nad[c]P+ oxidoreductase (A-specific)
   7-methyl-trans-oct-2-enoyl-ACP + H+ + NADPH → 7-methyl-octanoyl-ACP + NADP+  (cytosol)
   Genes: unknown gene

69. 7-methyl-octanoyl-ACPmalonyl-[acyl-carrier-protein] C-acyltransferase (decarboxylating)
   7-methyl-octanoyl-ACP + H+ + Malonyl-[acyl-carrier protein] → 9-methyl-3-oxo-decanoyl-ACP + acyl carrier protein + CO2  (cytosol)
   Genes: unknown gene

70. 9-methyl-3-oxo-decanoyl-ACPNADP+ oxidoreductase
   9-methyl-3-oxo-decanoyl-ACP + H+ + NADPH ⇌ 9-methyl-3-hydroxy-decanoyl-ACP + NADP+  (cytosol)
   Genes: unknown gene

71. 9-methyl-3-hydroxy-decanoyl-ACP hydro-lyase
   9-methyl-3-hydroxy-decanoyl-ACP → 9-methyl-trans-dec-2-enoyl-ACP + H2O  (cytosol)
   Genes: unknown gene

72. 9-methyl-trans-dec-2-enoyl-ACPNAD+ oxidoreductase (A-specific)
   9-methyl-trans-dec-2-enoyl-ACP + H+ + NADH → 9-methyl-decanoyl-ACP + NAD+  (cytosol)
   Genes: unknown gene

73. 9-methyl-decanoyl-ACPmalonyl-[acyl-carrier-protein] C-acyltransferase (decarboxylating)
   9-methyl-decanoyl-ACP + H+ + Malonyl-[acyl-carrier protein] → 11-methyl-3-oxo-dodecanoyl-ACP + acyl carrier protein + CO2  (cytosol)
   Genes: unknown gene

74. 11-methyl-3-oxo-dodecanoyl-ACPNADP+ oxidoreductase
   11-methyl-3-oxo-dodecanoyl-ACP + H+ + NADPH ⇌ 11-methyl-3-hydroxy-dodecanoyl-ACP + NADP+  (cytosol)
   Genes: unknown gene

75. 11-methyl-3-hydroxy-dodecanoyl-ACP hydro-lyase
   11-methyl-3-hydroxy-dodecanoyl-ACP → 11-methyl-trans-dodec-2-enoyl-ACP + H2O  (cytosol)
   Genes: unknown gene

76. 11-methyl-trans-dodec-2-enoyl-ACPNAD+ oxidoreductase (A-specific)
   11-methyl-trans-dodec-2-enoyl-ACP + H+ + NADH → 11-methyl-dodecanoyl-ACP + NAD+  (cytosol)
   Genes: unknown gene

77. 4-methyl-3-oxo-hexanoyl-ACPmalonyl-[acyl-carrier-protein] C-acyltransferase (decarboxylating)
   2-methylbutanoyl-ACP,2-methylbutyryl-ACP + H+ + Malonyl-[acyl-carrier protein] → 4-methyl-3-oxo-hexanoyl-ACP + acyl carrier protein + CO2  (cytosol)
   Genes: unknown gene

78. 4-methyl-3-oxo-hexanoyl-ACPNADP+ oxidoreductase
   4-methyl-3-oxo-hexanoyl-ACP + H+ + NADPH ⇌ 4-methyl-3-hydroxy-hexanoyl-ACP + NADP+  (cytosol)
   Genes: unknown gene

79. 4-methyl-3-hydroxy-hexanoyl-ACP hydro-lyase
   4-methyl-3-hydroxy-hexanoyl-ACP → 4-methyl-trans-hex-2-enoyl-ACP + H2O  (cytosol)
   Genes: unknown gene

80. 4mthex2eACP[c][e]:nad[c]P+ oxidoreductase (A-specific)
   4-methyl-trans-hex-2-enoyl-ACP + H+ + NADPH → 4-methyl-hexanoyl-ACP + NADP+  (cytosol)
   Genes: unknown gene

81. 4-methyl-hexanoyl-ACPmalonyl-[acyl-carrier-protein] C-acyltransferase (decarboxylating)
   4-methyl-hexanoyl-ACP + H+ + Malonyl-[acyl-carrier protein] → 6-methyl-3-oxo-octanoyl-ACP + acyl carrier protein + CO2  (cytosol)
   Genes: unknown gene

82. 6-methyl-3-oxo-octanoyl-ACPNADP+ oxidoreductase
   6-methyl-3-oxo-octanoyl-ACP + H+ + NADPH ⇌ 6-methyl-3-hydroxy-octanoyl-ACP + NADP+  (cytosol)
   Genes: unknown gene

83. 6-methyl-3-hydroxy-octanoyl-ACP hydro-lyase
   6-methyl-3-hydroxy-octanoyl-ACP → 6-methyl-trans-oct-2-enoyl-ACP + H2O  (cytosol)
   Genes: unknown gene

84. 6-methyl-trans-oct-2-enoyl-ACPNAD+ oxidoreductase (A-specific)
   6-methyl-trans-oct-2-enoyl-ACP + H+ + NADH → 6-methyl-octanoyl-ACP + NAD+  (cytosol)
   Genes: unknown gene

85. 6-methyl-octanoyl-ACPmalonyl-[acyl-carrier-protein] C-acyltransferase (decarboxylating)
   6-methyl-octanoyl-ACP + H+ + Malonyl-[acyl-carrier protein] → 8-methyl-3-oxo-decanoyl-ACP + acyl carrier protein + CO2  (cytosol)
   Genes: unknown gene

86. 8-methyl-3-oxo-decanoyl-ACPNADP+ oxidoreductase
   8-methyl-3-oxo-decanoyl-ACP + H+ + NADPH ⇌ 8-methyl-3-hydroxy-decanoyl-ACP + NADP+  (cytosol)
   Genes: unknown gene

87. 8-methyl-3-hydroxy-decanoyl-ACP hydro-lyase
   8-methyl-3-hydroxy-decanoyl-ACP → 8-methyl-trans-dec-2-enoyl-ACP + H2O  (cytosol)
   Genes: unknown gene

88. 8-methyl-trans-dec-2-enoyl-ACPNAD+ oxidoreductase (A-specific)
   8-methyl-trans-dec-2-enoyl-ACP + H+ + NADH → 8-methyl-decanoyl-ACP + NAD+  (cytosol)
   Genes: unknown gene

89. 8-methyl-decanoyl-ACPmalonyl-[acyl-carrier-protein] C-acyltransferase (decarboxylating)
   8-methyl-decanoyl-ACP + H+ + Malonyl-[acyl-carrier protein] → 10-methyl-3-oxo-dodecanoyl-ACP + acyl carrier protein + CO2  (cytosol)
   Genes: unknown gene

90. 10-methyl-3-oxo-dodecanoyl-ACPNADP+ oxidoreductase
   10-methyl-3-oxo-dodecanoyl-ACP + H+ + NADPH ⇌ 10-methyl-3-hydroxy-dodecanoyl-ACP + NADP+  (cytosol)
   Genes: unknown gene

91. 10-methyl-3-hydroxy-dodecanoyl-ACP hydro-lyase
   10-methyl-3-hydroxy-dodecanoyl-ACP → 10-methyl-trans-dodec-2-enoyl-ACP + H2O  (cytosol)
   Genes: unknown gene

92. 10mtddec2eACP[c][e]:nad[c]P+ oxidoreductase (A-specific)
   10-methyl-trans-dodec-2-enoyl-ACP + H+ + NADPH → 10-methyl-dodecanoyl-ACP + NADP+  (cytosol)
   Genes: unknown gene

93. 3-oxoacyl-[acyl-carrier-protein] synthase (n-C6:0), EC 2.3.1.86
   Butyryl-ACP (n-C4:0ACP) + H+ + Malonyl-[acyl-carrier protein] → 3-Oxohexanoyl-[acyl-carrier protein] + acyl carrier protein + CO2  (cytosol)

94. 3-oxoacyl-[acyl-carrier-protein] reductase (n-C6:0), EC 1.1.1.100, 2.3.1.-, 2.3.1.85
   3-Oxohexanoyl-[acyl-carrier protein] + H+ + NADPH ⇌ (R)-3-Hydroxyhexanoyl-[acyl-carrier protein] + NADP+  (cytosol)

95. 3-hydroxyacyl-[acyl-carrier-protein] dehydratase (n-C6:0), EC 2.3.1.-, 2.3.1.85, 2.3.1.86
   (R)-3-Hydroxyhexanoyl-[acyl-carrier protein] → H2O + trans-Hex-2-enoyl-[acyl-carrier protein]  (cytosol)

96. enoyl-[acyl-carrier-protein] reductase (NADH) (n-C6:0), EC 2.3.1.-
   H+ + NADH + trans-Hex-2-enoyl-[acyl-carrier protein] → Hexanoyl-ACP (n-C6:0ACP) + NAD+  (cytosol)

97. 3-oxoacyl-[acyl-carrier-protein] synthase (n-C8:0), EC 2.3.1.86
   H+ + Hexanoyl-ACP (n-C6:0ACP) + Malonyl-[acyl-carrier protein] → 3-Oxooctanoyl-[acyl-carrier protein] + acyl carrier protein + CO2  (cytosol)

98. 3-oxoacyl-[acyl-carrier-protein] reductase (n-C8:0), EC 1.1.1.100, 2.3.1.-, 2.3.1.85
   3-Oxooctanoyl-[acyl-carrier protein] + H+ + NADPH ⇌ (R)-3-Hydroxyoctanoyl-[acyl-carrier protein] + NADP+  (cytosol)

99. 3-hydroxyacyl-[acyl-carrier-protein] dehydratase (n-C8:0), EC 2.3.1.-, 2.3.1.85, 2.3.1.86
   (R)-3-Hydroxyoctanoyl-[acyl-carrier protein] → H2O + trans-Oct-2-enoyl-[acyl-carrier protein]  (cytosol)

100. enoyl-[acyl-carrier-protein] reductase (NADH) (n-C8:0), EC 2.3.1.-
   H+ + NADH + trans-Oct-2-enoyl-[acyl-carrier protein] → NAD+ + Octanoyl-ACP (n-C8:0ACP)  (cytosol)

101. beta-ketoacyl-ACP synthase, EC 2.3.1.-, 2.3.1.179, 2.3.1.180
   Acetyl-ACP + H+ + Malonyl-[acyl-carrier protein] → acyl carrier protein + Acetoacetyl-ACP + CO2  (cytosol)

102. 3-oxoacyl-[acyl-carrier-protein] reductase (n-C4:0), EC 1.1.1.100
   Acetoacetyl-ACP + H+ + NADPH ⇌ (3R)-3-Hydroxyacyl-[acyl-carrier protein] + NADP+  (cytosol)

103. 3-hydroxyacyl-[acyl-carrier-protein] dehydratase (n-C4:0), EC 4.2.1.58
   (3R)-3-Hydroxyacyl-[acyl-carrier protein] → But-2-enoyl-[acyl-carrier protein] + H2O  (cytosol)

104. enoyl-[acyl-carrier-protein] reductase (NADH) (n-C4:0), EC 2.3.1.-
   But-2-enoyl-[acyl-carrier protein] + H+ + NADH → Butyryl-ACP (n-C4:0ACP) + NAD+  (cytosol)

Genes: g.239965.CDS.482, g.239965.CDS.401, g.239965.CDS.441, g.239965.CDS.1154